iECSF_1327 (pascalaldo/bigg_models_data): tRNA charging
Organism: an organism or community that the file does not name
22 reactions and 23 genes.
The model file names no subsystems; reactions are grouped by the subsystem or pathway that their identifiers have in BiGG, VMH, KEGG or MetaCyc, so a group may be only a fragment of its pathway.

1. Alanyl-tRNA synthetase (ALATRS), EC 6.1.1.7
   L-Alanine + ATP + tRNA(Ala) => L-Alanyl-tRNA(Ala) + AMP + Diphosphate  (cytosol)
   Genes: ECSF_2490

2. Arginyl-tRNA synthetase (ARGTRS), EC 6.1.1.19
   L-Arginine + ATP + tRNA(Arg) => AMP + L-Arginyl-tRNA(Arg) + Diphosphate  (cytosol)
   Genes: ECSF_1736

3. Asparaginyl-tRNA synthetase (ASNTRS), EC 6.1.1.22
   L-Asparagine + ATP + tRNA(Asn) => AMP + L-Asparaginyl-tRNA(Asn) + Diphosphate  (cytosol)
   Genes: ECSF_0851

4. Aspartyl-tRNA synthetase (ASPTRS), EC 6.1.1.12, 6.1.1.23
   L-Aspartate + ATP + tRNA(Asp) => AMP + L-Aspartyl-tRNA(Asp) + Diphosphate  (cytosol)
   Genes: ECSF_1726

5. Cysteinyl-tRNA synthetase (CYSTRS), EC 6.1.1.15, 6.1.1.16
   ATP + L-Cysteine + tRNA(Cys) => AMP + L-Cysteinyl-tRNA(Cys) + Diphosphate  (cytosol)
   Genes: ECSF_0489

6. Glutaminyl-tRNA synthetase (GLNTRS), EC 6.1.1.18
   ATP + L-Glutamine + tRNA(Gln) => AMP + L-Glutaminyl-tRNA(Gln) + Diphosphate  (cytosol)
   Genes: ECSF_0618

7. Glycyl-tRNA synthetase (GLYTRS), EC 6.1.1.14
   ATP + Glycine + tRNA(Gly) => AMP + Glycyl-tRNA(Gly) + Diphosphate  (cytosol)
   Genes: ECSF_3393 and ECSF_3394

8. Histidyl-tRNA synthetase (HISTRS), EC 6.1.1.21
   ATP + L-Histidine + tRNA(His) => AMP + L-Histidyl-tRNA(His) + Diphosphate  (cytosol)
   Genes: ECSF_2358

9. Isoleucyl-tRNA synthetase (ILETRS), EC 6.1.1.5
   ATP + L-Isoleucine + tRNA(Ile) => AMP + L-Isoleucyl-tRNA(Ile) + Diphosphate  (cytosol)
   Genes: ECSF_0027

10. Leucyl-tRNA synthetase (LEUTRS), EC 6.1.1.4
   ATP + L-Leucine + tRNA(Leu) => AMP + L-Leucyl-tRNA(Leu) + Diphosphate  (cytosol)
   Genes: ECSF_0582

11. Lysyl-tRNA synthetase (LYSTRS), EC 6.1.1.6
   ATP + L-Lysine + tRNA(Lys) => AMP + L-Lysine-tRNA (Lys) + Diphosphate  (cytosol)
   Genes: ECSF_2685

12. Methionyl-tRNA synthetase (METTRS), EC 6.1.1.10
   ATP + L-Methionine + tRNA(Met) => AMP + L-Methionyl-tRNA (Met) + Diphosphate  (cytosol)
   Genes: ECSF_1996

13. Methionyl-tRNA formyltransferase (FMETTRS), EC 2.1.2.9
   10-Formyltetrahydrofolate + L-Methionyl-tRNA (Met) => N-Formylmethionyl-tRNA + H+ + 5,6,7,8-Tetrahydrofolate  (cytosol)
   Genes: ECSF_3112

14. Phenylalanyl-tRNA synthetase (PHETRS), EC 6.1.1.20
   ATP + L-Phenylalanine + tRNA(Phe) => AMP + L-Phenylalanyl-tRNA(Phe) + Diphosphate  (cytosol)
   Genes: ECSF_1574 and ECSF_1575

15. Prolyl-tRNA synthetase (PROTRS), EC 6.1.1.15
   ATP + L-Proline + tRNA(Pro) => AMP + Diphosphate + L-Prolyl-tRNA(Pro)  (cytosol)
   Genes: ECSF_0210

16. Seryl-tRNA synthetase (SERTRS), EC 6.1.1.11
   ATP + L-Serine + tRNA(Ser) => AMP + Diphosphate + L-Seryl-tRNA(Ser)  (cytosol)
   Genes: ECSF_0817

17. Seryl-tRNA synthetase (selenocystein) (SERTRS2), EC 6.1.1.11
   ATP + L-Serine + tRNA(SeCys) => AMP + Diphosphate + L-Seryl-tRNA(Sec)  (cytosol)
   Genes: ECSF_0817

18. selenocysteine synthase (SELCYSS), EC 2.9.1.1
   Selenophosphate + L-Seryl-tRNA(Sec) => H+ + Phosphate + L-Selenocysteinyl-tRNA(Sec)  (cytosol)
   Genes: ECSF_3427

19. Threonyl-tRNA synthetase (THRTRS), EC 6.1.1.3
   ATP + L-Threonine + tRNA(Thr) => AMP + Diphosphate + L-Threonyl-tRNA(Thr)  (cytosol)
   Genes: ECSF_1579

20. Tryptophanyl-tRNA synthetase (TRPTRS), EC 6.1.1.2
   ATP + tRNA(Trp) + L-Tryptophan => AMP + Diphosphate + L-Tryptophanyl-tRNA(Trp)  (cytosol)
   Genes: ECSF_3205

21. tyrosyl-tRNA synthetase (TYRTRS), EC 6.1.1.1
   ATP + tRNA(Tyr) + L-Tyrosine => AMP + Diphosphate + L-Tyrosyl-tRNA(Tyr)  (cytosol)
   Genes: ECSF_1500

22. Valyl-tRNA synthetase (VALTRS), EC 6.1.1.9
   ATP + tRNA(Val) + L-Valine => AMP + Diphosphate + L-Valyl-tRNA(Val)  (cytosol)
   Genes: ECSF_4146

Genes: ECSF_2490, ECSF_1736, ECSF_0851, ECSF_1726, ECSF_0489, ECSF_3112, ECSF_0618, ECSF_3393, ECSF_3394, ECSF_2358, ECSF_0027, ECSF_0582, ECSF_2685, ECSF_1996, ECSF_1574, ECSF_1575, ECSF_0210, ECSF_3427, ECSF_0817, ECSF_1579, ECSF_3205, ECSF_1500, ECSF_4146